One subsystem of Model Exported from COBRA Toolbox (hongzhonglu/yeast_GEM_multi_omics_analysis), a genome-scale metabolic model of Saccharomyces cerevisiae S288C: 71 reactions and 5 genes.

1. IPS phospholipase C
   H2O + mannosylinositol phosphorylceramide A (C24) -> ceramide-1 (C24) + mannose-1D-myo-inositol 1-phosphate  (cytoplasm)
   Genes: ISC1 [YER019W]

2. ceramide-1 hydroxylase (24C)
   ceramide-1 (C24) + H+ + NADPH + oxygen -> ceramide-2 (C24) + H2O + NADP(+)  (cytoplasm)
   Genes: SUR2 [YDR297W]

3. ceramide-3 synthase (24C)
   ceramide-2 (C24) + H+ + NADPH + oxygen -> ceramide-3 (C24) + H2O + NADP(+)  (cytoplasm)
   Genes: SCS7 [YMR272C]

4. ceramide-4 synthase (24C)
   ceramide-3 (C24) + H+ + NADPH + oxygen -> ceramide-4 (C24) + H2O + NADP(+)  (cytoplasm)
   Genes: SCS7 [YMR272C]

5. ceramide-1 hydroxylase (24C)
   ceramide-1 (C24) + H+ + NADPH + oxygen -> ceramide-2' (C24) + H2O + NADP(+)  (cytoplasm)
   Genes: SCS7 [YMR272C]

6. IPS phospholipase C
   H2O + mannosylinositol phosphorylceramide A (C26) -> ceramide-1 (C26) + mannose-1D-myo-inositol 1-phosphate  (cytoplasm)
   Genes: ISC1 [YER019W]

7. ceramide-1 hydroxylase (26C)
   ceramide-1 (C26) + H+ + NADPH + oxygen -> ceramide-2 (C26) + H2O + NADP(+)  (cytoplasm)
   Genes: SUR2 [YDR297W]

8. ceramide-3 synthase (26C)
   ceramide-2 (C26) + H+ + NADPH + oxygen -> ceramide-3 (C26) + H2O + NADP(+)  (cytoplasm)
   Genes: SCS7 [YMR272C]

9. ceramide-4 synthase (26C)
   ceramide-3 (C26) + H+ + NADPH + oxygen -> ceramide-4 (C26) + H2O + NADP(+)  (cytoplasm)
   Genes: SCS7 [YMR272C]

10. ceramide-1 hydroxylase (26C)
   ceramide-1 (C26) + H+ + NADPH + oxygen -> ceramide-2' (C26) + H2O + NADP(+)  (cytoplasm)
   Genes: SCS7 [YMR272C]

11. IPS phospholipase C
   H2O + mannosylinositol phosphorylceramide B' (C24) -> ceramide-2' (C24) + mannose-1D-myo-inositol 1-phosphate  (cytoplasm)
   Genes: ISC1 [YER019W]

12. IPS phospholipase C
   H2O + mannosylinositol phosphorylceramide B' (C26) -> ceramide-2' (C26) + mannose-1D-myo-inositol 1-phosphate  (cytoplasm)
   Genes: ISC1 [YER019W]

13. IPS phospholipase C
   H2O + mannosylinositol phosphorylceramide B (C24) -> ceramide-2 (C24) + mannose-1D-myo-inositol 1-phosphate  (cytoplasm)
   Genes: ISC1 [YER019W]

14. IPS phospholipase C
   H2O + mannosylinositol phosphorylceramide B (C26) -> ceramide-2 (C26) + mannose-1D-myo-inositol 1-phosphate  (cytoplasm)
   Genes: ISC1 [YER019W]

15. IPS phospholipase C
   H2O + mannosylinositol phosphorylceramide C (C24) -> ceramide-3 (C24) + mannose-1D-myo-inositol 1-phosphate  (cytoplasm)
   Genes: ISC1 [YER019W]

16. IPS phospholipase C
   H2O + mannosylinositol phosphorylceramide C (C26) -> ceramide-3 (C26) + mannose-1D-myo-inositol 1-phosphate  (cytoplasm)
   Genes: ISC1 [YER019W]

17. IPS phospholipase C
   H2O + mannosylinositol phosphorylceramide D (C24) -> ceramide-4 (C24) + mannose-1D-myo-inositol 1-phosphate  (cytoplasm)
   Genes: ISC1 [YER019W]

18. IPS phospholipase C
   H2O + mannosylinositol phosphorylceramide D (C26) -> ceramide-4 (C26) + mannose-1D-myo-inositol 1-phosphate  (cytoplasm)
   Genes: ISC1 [YER019W]

19. IPS phospholipase C
   H2O + inositol phosphomannosylinositol phosphoceramide A (C24) -> ceramide-1 (C24) + mannose-(1D-myo-inositol 1-phosphate)2  (cytoplasm)
   Genes: ISC1 [YER019W]

20. IPS phospholipase C
   H2O + inositol phosphomannosylinositol phosphoceramide A (C26) -> ceramide-1 (C26) + mannose-(1D-myo-inositol 1-phosphate)2  (cytoplasm)
   Genes: ISC1 [YER019W]

21. IPS phospholipase C
   H2O + inositol phosphomannosylinositol phosphoceramide B' (C24) -> ceramide-2' (C24) + mannose-(1D-myo-inositol 1-phosphate)2  (cytoplasm)
   Genes: ISC1 [YER019W]

22. IPS phospholipase C
   H2O + inositol phosphomannosylinositol phosphoceramide B' (C26) -> ceramide-2' (C26) + mannose-(1D-myo-inositol 1-phosphate)2  (cytoplasm)
   Genes: ISC1 [YER019W]

23. IPS phospholipase C
   H2O + inositol phosphomannosylinositol phosphoceramide B (C24) -> ceramide-2 (C24) + mannose-(1D-myo-inositol 1-phosphate)2  (cytoplasm)
   Genes: ISC1 [YER019W]

24. IPS phospholipase C
   H2O + inositol phosphomannosylinositol phosphoceramide B (C26) -> ceramide-2 (C26) + mannose-(1D-myo-inositol 1-phosphate)2  (cytoplasm)
   Genes: ISC1 [YER019W]

25. IPS phospholipase C
   H2O + inositol phosphomannosylinositol phosphoceramide C (C24) -> ceramide-3 (C24) + mannose-(1D-myo-inositol 1-phosphate)2  (cytoplasm)
   Genes: ISC1 [YER019W]

26. IPS phospholipase C
   H2O + inositol phosphomannosylinositol phosphoceramide C (C26) -> ceramide-3 (C26) + mannose-(1D-myo-inositol 1-phosphate)2  (cytoplasm)
   Genes: ISC1 [YER019W]

27. IPS phospholipase C
   H2O + inositol phosphomannosylinositol phosphoceramide D (C24) -> ceramide-4 (C24) + mannose-(1D-myo-inositol 1-phosphate)2  (cytoplasm)
   Genes: ISC1 [YER019W]

28. IPS phospholipase C
   H2O + inositol phosphomannosylinositol phosphoceramide D (C26) -> ceramide-4 (C26) + mannose-(1D-myo-inositol 1-phosphate)2  (cytoplasm)
   Genes: ISC1 [YER019W]

29. IPS phospholipase C
   H2O + inositol-P-ceramide A (C24) -> 1D-myo-inositol 3-phosphate + ceramide-1 (C24) + 2 H+  (cytoplasm)
   Genes: ISC1 [YER019W]
   Note: model.S(606,481) curated (PR #222)

30. IPS phospholipase C
   H2O + inositol-P-ceramide A (C26) -> 1D-myo-inositol 3-phosphate + ceramide-1 (C26) + 2 H+  (cytoplasm)
   Genes: ISC1 [YER019W]
   Note: model.S(606,482) curated (PR #222)

31. IPS phospholipase C
   H2O + inositol-P-ceramide B' (C24) -> 1D-myo-inositol 3-phosphate + ceramide-2' (C24) + 2 H+  (cytoplasm)
   Genes: ISC1 [YER019W]
   Note: model.S(606,483) curated (PR #222)

32. IPS phospholipase C
   H2O + inositol-P-ceramide B' (C26) -> 1D-myo-inositol 3-phosphate + ceramide-2' (C26) + 2 H+  (cytoplasm)
   Genes: ISC1 [YER019W]
   Note: model.S(606,484) curated (PR #222)

33. IPS phospholipase C
   H2O + inositol-P-ceramide B (C24) -> 1D-myo-inositol 3-phosphate + ceramide-2 (C24) + 2 H+  (cytoplasm)
   Genes: ISC1 [YER019W]
   Note: model.S(606,485) curated (PR #222)

34. IPS phospholipase C
   H2O + inositol-P-ceramide B (C26) -> 1D-myo-inositol 3-phosphate + ceramide-2 (C26) + 2 H+  (cytoplasm)
   Genes: ISC1 [YER019W]
   Note: model.S(606,486) curated (PR #222)

35. IPS phospholipase C
   H2O + inositol-P-ceramide C (C24) -> 1D-myo-inositol 3-phosphate + ceramide-3 (C24) + 2 H+  (cytoplasm)
   Genes: ISC1 [YER019W]
   Note: model.S(606,487) curated (PR #222)

36. IPS phospholipase C
   H2O + inositol-P-ceramide C (C26) -> 1D-myo-inositol 3-phosphate + ceramide-3 (C26) + 2 H+  (cytoplasm)
   Genes: ISC1 [YER019W]
   Note: model.S(606,488) curated (PR #222)

37. IPS phospholipase C
   H2O + inositol-P-ceramide D (C24) -> 1D-myo-inositol 3-phosphate + ceramide-4 (C24) + 2 H+  (cytoplasm)
   Genes: ISC1 [YER019W]
   Note: model.S(606,489) curated (PR #222)

38. IPS phospholipase C
   H2O + inositol-P-ceramide D (C26) -> 1D-myo-inositol 3-phosphate + ceramide-4 (C26) + 2 H+  (cytoplasm)
   Genes: ISC1 [YER019W]
   Note: model.S(606,490) curated (PR #222)

39. IPS phospholipase C
   H2O + mannosylinositol phosphorylceramide A (C24) -> ceramide-1 (C24) + mannose-1D-myo-inositol 1-phosphate  (cytoplasm)
   Genes: ISC1 [YER019W]

40. IPS phospholipase C
   H2O + mannosylinositol phosphorylceramide A (C26) -> ceramide-1 (C26) + mannose-1D-myo-inositol 1-phosphate  (cytoplasm)
   Genes: ISC1 [YER019W]

41. IPS phospholipase C
   H2O + mannosylinositol phosphorylceramide B' (C24) -> ceramide-2' (C24) + mannose-1D-myo-inositol 1-phosphate  (cytoplasm)
   Genes: ISC1 [YER019W]

42. IPS phospholipase C
   H2O + mannosylinositol phosphorylceramide B' (C26) -> ceramide-2' (C26) + mannose-1D-myo-inositol 1-phosphate  (cytoplasm)
   Genes: ISC1 [YER019W]

43. IPS phospholipase C
   H2O + mannosylinositol phosphorylceramide B (C24) -> ceramide-2 (C24) + mannose-1D-myo-inositol 1-phosphate  (cytoplasm)
   Genes: ISC1 [YER019W]

44. IPS phospholipase C
   H2O + mannosylinositol phosphorylceramide B (C26) -> ceramide-2 (C26) + mannose-1D-myo-inositol 1-phosphate  (cytoplasm)
   Genes: ISC1 [YER019W]

45. IPS phospholipase C
   H2O + mannosylinositol phosphorylceramide C (C24) -> ceramide-3 (C24) + mannose-1D-myo-inositol 1-phosphate  (cytoplasm)
   Genes: ISC1 [YER019W]

46. IPS phospholipase C
   H2O + mannosylinositol phosphorylceramide C (C26) -> ceramide-3 (C26) + mannose-1D-myo-inositol 1-phosphate  (cytoplasm)
   Genes: ISC1 [YER019W]

47. IPS phospholipase C
   H2O + mannosylinositol phosphorylceramide D (C24) -> ceramide-4 (C24) + mannose-1D-myo-inositol 1-phosphate  (cytoplasm)
   Genes: ISC1 [YER019W]

48. IPS phospholipase C
   H2O + mannosylinositol phosphorylceramide D (C26) -> ceramide-4 (C26) + mannose-1D-myo-inositol 1-phosphate  (cytoplasm)
   Genes: ISC1 [YER019W]

49. IPS phospholipase C
   H2O + inositol phosphomannosylinositol phosphoceramide A (C24) -> ceramide-1 (C24) + mannose-(1D-myo-inositol 1-phosphate)2  (cytoplasm)
   Genes: ISC1 [YER019W]

50. IPS phospholipase C
   H2O + inositol phosphomannosylinositol phosphoceramide A (C26) -> ceramide-1 (C26) + mannose-(1D-myo-inositol 1-phosphate)2  (cytoplasm)
   Genes: ISC1 [YER019W]

51. IPS phospholipase C
   H2O + inositol phosphomannosylinositol phosphoceramide B' (C24) -> ceramide-2' (C24) + mannose-(1D-myo-inositol 1-phosphate)2  (cytoplasm)
   Genes: ISC1 [YER019W]

52. IPS phospholipase C
   H2O + inositol phosphomannosylinositol phosphoceramide B' (C26) -> ceramide-2' (C26) + mannose-(1D-myo-inositol 1-phosphate)2  (cytoplasm)
   Genes: ISC1 [YER019W]

53. IPS phospholipase C
   H2O + inositol phosphomannosylinositol phosphoceramide B (C24) -> ceramide-2 (C24) + mannose-(1D-myo-inositol 1-phosphate)2  (cytoplasm)
   Genes: ISC1 [YER019W]

54. IPS phospholipase C
   H2O + inositol phosphomannosylinositol phosphoceramide B (C26) -> ceramide-2 (C26) + mannose-(1D-myo-inositol 1-phosphate)2  (cytoplasm)
   Genes: ISC1 [YER019W]

55. IPS phospholipase C
   H2O + inositol phosphomannosylinositol phosphoceramide C (C24) -> ceramide-3 (C24) + mannose-(1D-myo-inositol 1-phosphate)2  (cytoplasm)
   Genes: ISC1 [YER019W]

56. IPS phospholipase C
   H2O + inositol phosphomannosylinositol phosphoceramide C (C26) -> ceramide-3 (C26) + mannose-(1D-myo-inositol 1-phosphate)2  (cytoplasm)
   Genes: ISC1 [YER019W]

57. IPS phospholipase C
   H2O + inositol phosphomannosylinositol phosphoceramide D (C24) -> ceramide-4 (C24) + mannose-(1D-myo-inositol 1-phosphate)2  (cytoplasm)
   Genes: ISC1 [YER019W]

58. IPS phospholipase C
   H2O + inositol phosphomannosylinositol phosphoceramide D (C26) -> ceramide-4 (C26) + mannose-(1D-myo-inositol 1-phosphate)2  (cytoplasm)
   Genes: ISC1 [YER019W]

59. IPS phospholipase C
   H2O + inositol-P-ceramide A (C24) -> 1D-myo-inositol 1-phosphate + ceramide-1 (C24) + 2 H+  (cytoplasm)
   Genes: ISC1 [YER019W]
   Note: model.S(602,511) curated (PR #222)

60. IPS phospholipase C
   H2O + inositol-P-ceramide A (C26) -> 1D-myo-inositol 1-phosphate + ceramide-1 (C26) + 2 H+  (cytoplasm)
   Genes: ISC1 [YER019W]
   Note: model.S(602,512) curated (PR #222)

61. IPS phospholipase C
   H2O + inositol-P-ceramide B' (C24) -> 1D-myo-inositol 1-phosphate + ceramide-2' (C24) + 2 H+  (cytoplasm)
   Genes: ISC1 [YER019W]
   Note: model.S(602,513) curated (PR #222)

62. IPS phospholipase C
   H2O + inositol-P-ceramide B' (C26) -> 1D-myo-inositol 1-phosphate + ceramide-2' (C26) + 2 H+  (cytoplasm)
   Genes: ISC1 [YER019W]
   Note: model.S(602,514) curated (PR #222)

63. IPS phospholipase C
   H2O + inositol-P-ceramide B (C24) -> 1D-myo-inositol 1-phosphate + ceramide-2 (C24) + 2 H+  (cytoplasm)
   Genes: ISC1 [YER019W]
   Note: model.S(602,515) curated (PR #222)

64. IPS phospholipase C
   H2O + inositol-P-ceramide B (C26) -> 1D-myo-inositol 1-phosphate + ceramide-2 (C26) + 2 H+  (cytoplasm)
   Genes: ISC1 [YER019W]
   Note: model.S(602,516) curated (PR #222)

65. IPS phospholipase C
   H2O + inositol-P-ceramide C (C24) -> 1D-myo-inositol 1-phosphate + ceramide-3 (C24) + 2 H+  (cytoplasm)
   Genes: ISC1 [YER019W]
   Note: model.S(602,517) curated (PR #222)

66. IPS phospholipase C
   H2O + inositol-P-ceramide C (C26) -> 1D-myo-inositol 1-phosphate + ceramide-3 (C26) + 2 H+  (cytoplasm)
   Genes: ISC1 [YER019W]
   Note: model.S(602,518) curated (PR #222)

67. IPS phospholipase C
   H2O + inositol-P-ceramide D (C24) -> 1D-myo-inositol 1-phosphate + ceramide-4 (C24) + 2 H+  (cytoplasm)
   Genes: ISC1 [YER019W]
   Note: model.S(602,519) curated (PR #222)

68. IPS phospholipase C
   H2O + inositol-P-ceramide D (C26) -> 1D-myo-inositol 1-phosphate + ceramide-4 (C26) + 2 H+  (cytoplasm)
   Genes: ISC1 [YER019W]
   Note: model.S(602,520) curated (PR #222)

69. sphingoid base-phosphate phosphatase (phytosphingosine 1-phosphate)
   H2O + phytosphingosine 1-phosphate -> phosphate + phytosphingosine  (cytoplasm)
   Genes: LCB3 [YJL134W] or YSR3 [YKR053C]

70. sphingoid base-phosphate phosphatase (sphinganine 1-phosphatase)
   H2O + sphinganine 1-phosphate -> phosphate + sphinganine  (cytoplasm)
   Genes: LCB3 [YJL134W] or YSR3 [YKR053C]

71. phytosphingosine synthesis
   H+ + NADPH + oxygen + sphinganine -> H2O + NADP(+) + phytosphingosine  (cytoplasm)
   Genes: SUR2 [YDR297W]
   Note: MetaNetX ID curated (PR #220) | alternative MetaNetX ID MNXR110321 (PR #220)

Genes: SUR2, SCS7, ISC1, LCB3, YSR3

Subsystem: Sphingolipid metabolism